Glyoxylate and dicarboxylate metabolism in Pseudomonas fluorescens R124
Subsystem of AGORA2 Pseudomonas fluorescens R124, a genome-scale metabolic model of Pseudomonas fluorescens R124, version 2.01. It holds 16 reactions and 26 genes.
Reactions are grouped by the subsystem they have in other AGORA2 strains.

1. formamidase (FORAMD), EC 3.5.1.49
   Formamide + H2O → Formate + Ammonium  (cytoplasm)

2. Formate Dehydrogenase (FDH), EC 1.2.1.2
   Formate + NAD+ → CO2 + NADH  (cytoplasm)
   Genes: I1A_RS13780 or I1A_RS13790 or I1A_RS13795 or I1A_RS13785 or I1A_RS01320 or I1A_RS16925 or I1A_RS01325 or I1A_RS16955

3. glu-L[c]:ferredoxin oxidoreductase (transaminating) (GLFRDO), EC 1.4.7.1
   Oxidized ferredoxin + 2 L-glutamate ⇌ 2-Oxoglutarate + Reduced ferredoxin + L-glutamine  (cytoplasm)
   Genes: 743713.3.4330_5.peg

4. Glyoxylate synthase, reversible (GLXS), EC 2.3.3.9
   CoA + H+ + L-malate ⇌ Acetyl-CoA + glyoxylate + H2O  (cytoplasm)
   Genes: 743713.3.4980_45.peg

5. glyoxalate carboligase (GLXCL), EC 4.1.1.47
   2 glyoxylate + H+ → 2-Hydroxy-3-oxopropanoate + CO2  (cytoplasm)
   Genes: I1A_RS07925

6. hydroxypyruvate isomerase (HPYRI), EC 5.3.1.22
   3-hydroxypyruvate ⇌ 2-Hydroxy-3-oxopropanoate  (cytoplasm)
   Genes: I1A_RS07920

7. tartronate semialdehyde reductase irreversible (TRSAR)
   2-Hydroxy-3-oxopropanoate + H+ + NADH → D-glycerate + NAD+  (cytoplasm)
   Genes: I1A_RS06245 or I1A_RS07915

8. tartronate semialdehyde reductase, NADP (TRSARry), EC 1.1.1.60
   2-Hydroxy-3-oxopropanoate + H+ + NADPH ⇌ D-glycerate + NADP+  (cytoplasm)
   Genes: I1A_RS07915 or I1A_RS06245

9. Glyoxylate Oxidase (GLXO1)
   glyoxylate + H2O + NAD+ → 2 H+ + NADH + oxalate(2-)  (cytoplasm)
   Genes: I1A_RS25925 or I1A_RS15875 or I1A_RS26865 or I1A_RS21425 or I1A_RS24145

10. Glycolate dehydrogenase (NAD) (GLYCLTDx), EC 1.1.1.26
   glyoxylate + H+ + NADH → glycolate + NAD+  (cytoplasm)
   Genes: I1A_RS04620 and I1A_RS04620

11. Glycolate oxidase (GLYCTO1), EC 1.1.3.15
   glycolate + O2 → glyoxylate + Hydrogen peroxide  (cytoplasm)
   Genes: unknown gene and I1A_RS17415

12. Glycolate Dehydrogenase (NADP) (GLYCLTDy), EC 1.1.1.79
   glyoxylate + H+ + NADPH → glycolate + NADP+  (cytoplasm)
   Genes: I1A_RS04620 and I1A_RS04620

13. Glycolate oxidase (GLYCTO2), EC 1.1.3.15
   glycolate + Ubiquinone-8 → glyoxylate + Ubiquinol-8  (cytoplasm)
   Genes: I1A_RS17420 and I1A_RS17425 and I1A_RS17415

14. Glycolate oxidase (GLYCTO3), EC 1.1.3.15
   glycolate + Menaquinone 8 → glyoxylate + Menaquinol 8  (cytoplasm)
   Genes: I1A_RS17420 and I1A_RS17415 and I1A_RS17425

15. Glycolate oxidase (GLYCTO4), EC 1.1.3.15
   2-Demethylmenaquinone 8 + glycolate → 2-Demethylmenaquinol 8 + glyoxylate  (cytoplasm)
   Genes: I1A_RS17420 and I1A_RS17425 and I1A_RS17415

16. Phosphoglycolate Phosphatase (PGLYCP), EC 3.1.3.18
   2-phosphonatoglycolate(3-) + H2O → glycolate + phosphate  (cytoplasm)
   Genes: I1A_RS00455 or I1A_RS19850 or I1A_RS24840